One subsystem of 1263758.3 (emmamglass/Bacterial_Pathogens_GENRE_Database), a genome-scale metabolic model of Mycoplasmoides pneumoniae 51494: 48 reactions and 33 genes.
The model file names no subsystems; reactions are grouped by the subsystem or pathway that their identifiers have in BiGG, VMH, KEGG or MetaCyc, so a group may be only a fragment of its pathway.
Gene identifiers with a prefix, such as ppse:BN5_3491, appear to be sequence matches in KEGG and can belong to other species.

1. Sulfate Adenylyltransferase, EC 2.7.7.4
   APS + PPi => Sulfate + ATP  (cytosol)
   Genes: ppse:BN5_3491 or bsym:CIT39_26695 or noa:BKM31_10935 or alus:STSP2_01044

2. Adenylylsulfate Kinase, EC 2.7.1.25
   ATP + APS <=> 3-phosphoadenylylsulfate + ADP + H+  (cytosol)
   Genes: ppse:BN5_3491 or bsym:CIT39_26695 or noa:BKM31_10935 or alus:STSP2_01044

3. 3.6.4.9-RXN, EC 3.6.1.15, 3.6.1.3, 3.6.1.5
   H2O + ATP => ADP + Phosphate + H+  (cytosol)
   Genes: mic:Mic7113_6274

4. Deoxyadenosine 5'-Triphosphate:Dna Deoxynucleotidyltransferase (Dna-Directed), EC 2.7.7.7
   PPi => dATP  (cytosol)
   Genes: mpj:MPNE_0523 or mpn:MPN618 or mpn:MPN001 or mpn:MPN007 or mpn:MPN378 or mpn:MPN379 or cts:Ctha_0031 or mpb:C985_0036

5. dATP:pyruvate 2-O-phosphotransferase, EC 2.7.1.40
   Phosphoenolpyruvate + H+ + dADP <=> Pyruvate + dATP  (cytosol)
   Genes: mpn:MPN303

6. GTP:pyruvate 2-O-phosphotransferase, EC 2.7.1.40
   GDP + Phosphoenolpyruvate + H+ <=> Pyruvate + GTP  (cytosol)
   Genes: mpn:MPN303

7. dATP:pyruvate O2-phosphotransferase, EC 2.7.1.40
   Phosphoenolpyruvate + H+ + dGDP <=> Pyruvate + dGTP  (cytosol)
   Genes: mpn:MPN303

8. Deoxyguanosine 5'-Triphosphate:Dna Deoxynucleotidyltransferase (Dna-Directed), EC 2.7.7.7
   PPi => dGTP  (cytosol)
   Genes: mpj:MPNE_0523 or mpn:MPN618 or mpn:MPN001 or mpn:MPN007 or mpn:MPN378 or mpn:MPN379 or cts:Ctha_0031 or mpb:C985_0036

9. Diphosphate 5-Phospho-Alpha-D-Ribosyltransferase, EC 2.4.2.22, 2.4.2.7, 2.4.2.8
   Guanine + PRPP => GMP + PPi + H+  (cytosol)
   Genes: mpn:MPN672 or syf:Synpcc7942_2454 or mpn:MPN395

10. 5'-AMP nucleotidase, EC 3.1.3.5
   H2O + GMP <=> Phosphate + Guanosine  (cytosol)
   Genes: upr:UP3_c0081

11. Guanylate Kinase, EC 2.7.4.8
   ATP + H+ + GMP <=> ADP + GDP  (cytosol)
   Genes: mpj:MPNE_0278

12. Xmp:Pyrophosphate Phosphoribosyltransferase, EC 2.4.2.22, 2.4.2.8
   XAN + PRPP => XMP + PPi + H+  (cytosol)
   Genes: mpn:MPN672

13. Xanthosine 5'-Phosphate Phosphohydrolase, EC 3.1.3.5
   H2O + XMP => Xanthosine + Phosphate  (cytosol)
   Genes: upr:UP3_c0081

14. AMP polynucleotidylexotransferase, EC 2.7.7.19, 2.7.7.48, 2.7.7.6
   PPi => ATP  (cytosol)
   Genes: mpn:MPN515 or mpn:MPN024 or mpn:MPN516 or mpm:MPNA1910 or mfv:Mfer_0442

15. Gtp:Rna Guanylyltransferase (Dna-Directed), EC 2.7.7.48, 2.7.7.6
   PPi => GTP  (cytosol)
   Genes: mpn:MPN515 or mpn:MPN024 or mpn:MPN516 or mpm:MPNA1910 or mfv:Mfer_0442

16. APS:ATP adenylyltransferase, EC 2.7.7.53
   ATP + APS => AppppA + Sulfate + H+  (cytosol)
   Genes: marm:YQ22_15820

17. ADP:ATP adenylyltransferase, EC 2.7.7.53
   ATP + ADP => Phosphate + H+ + AppppA  (cytosol)
   Genes: marm:YQ22_15820

18. 2',3'-Cyclic GMP 3'-nucleotidohydrolase, EC 3.1.4.16
   2',3'-Cyclic GMP + H2O <=> Gp + H+  (cytosol)
   Genes: upr:UP3_c0081

19. 3'-nucleotidase (GMP), EC 3.1.3.6
   H2O + Gp => Guanosine + Phosphate  (cytosol)
   Genes: upr:UP3_c0081

20. 2',3'-Cyclic AMP 3'-nucleotidohydrolase, EC 3.1.4.16
   2',3'-Cyclic AMP + H2O <=> 3'-AMP + H+  (cytosol)
   Genes: upr:UP3_c0081

21. 3'-Adenosine monophosphate phosphohydrolase, EC 3.1.3.6
   H2O + 3'-AMP => Phosphate + Adenosine  (cytosol)
   Genes: upr:UP3_c0081

22. ADENOSINE-KINASE-RXN, EC 2.7.1.20, 2.7.1.74
   Adenosine + ATP => ADP + AMP + H+  (cytosol)
   Genes: mpm:MPNA3860

23. Purine Nucleoside Phosphorylase, EC 2.4.2.1
   Phosphate + Adenosine <=> Adenine + Ribose 1-phosphate  (cytosol)
   Genes: mpn:MPN062

24. ADENPRIBOSYLTRAN-RXN, EC 2.4.2.7, 2.4.2.8
   Adenine + PRPP => PPi + AMP + H+  (cytosol)
   Genes: mpn:MPN672 or syf:Synpcc7942_2454 or mpn:MPN395

25. Deoxyadenosine:orthophosphate ribosyltransferase, EC 2.4.2.1
   Adenine + deoxyribose-1-phosphate => Phosphate + Deoxyadenosine  (cytosol)
   Genes: mpn:MPN062

26. ATP:deoxyadenosine 5'-phosphotransferase, EC 2.7.1.76
   Deoxyadenosine + ATP <=> dAMP + ADP + H+  (cytosol)
   Genes: mpm:MPNA3860

27. 2'-Deoxyadenosine 5'-monophosphate phosphohydrolase, EC 3.1.3.5
   H2O + dAMP => Phosphate + Deoxyadenosine  (cytosol)
   Genes: upr:UP3_c0081

28. Atp:Damp Phosphotransferase, EC 2.7.4.11, 2.7.4.3
   ATP + H+ + dAMP <=> ADP + dADP  (cytosol)
   Genes: mpm:MPNA1850

29. 2'-Deoxyadenosine 5'-diphosphate:oxidized-thioredoxin, EC 1.17.4.1
   ADP + trdrd <=> dADP + H2O + trdox  (cytosol)
   Genes: mpn:MPN322 or pzi:CWO85_01355 or mpn:MPN324

30. 2'-Deoxyguanosine 5'-diphosphate:oxidized-thioredoxin, EC 1.17.4.1
   GDP + trdrd <=> dGDP + H2O + trdox  (cytosol)
   Genes: mpn:MPN322 or pzi:CWO85_01355 or mpn:MPN324

31. Dgmp Phosphotransferase, EC 2.7.4.12, 2.7.4.8
   ATP + H+ + dGMP <=> ADP + dGDP  (cytosol)
   Genes: mpj:MPNE_0278

32. Inosine:Phosphate Alpha-D-Ribosyltransferase, EC 2.4.2.1, 2.4.2.15
   HYXN + Ribose 1-phosphate => Phosphate + Inosine  (cytosol)
   Genes: mpn:MPN062

33. 5'-AMP nucleotidase, EC 3.1.3.5, 3.1.3.99
   H2O + IMP <=> Inosine + Phosphate  (cytosol)
   Genes: upr:UP3_c0081

34. Xanthosine:Orthophosphate Ribosyltransferase, EC 2.4.2.-, 2.4.2.1
   XAN + Ribose 1-phosphate => Phosphate + Xanthosine  (cytosol)
   Genes: mpn:MPN062

35. Purine Nucleoside Phosphorylase, EC 2.4.2.1, 2.4.2.15
   Guanine + Ribose 1-phosphate => Phosphate + Guanosine  (cytosol)
   Genes: mpn:MPN062

36. 5'-Nucleotidase, EC 3.1.3.5
   H2O + AMP => Phosphate + Adenosine  (cytosol)
   Genes: upr:UP3_c0081

37. 2'-Deoxyguanosine 5'-monophosphate phosphohydrolase, EC 3.1.3.5
   dGMP + H2O => Deoxyguanosine + Phosphate  (cytosol)
   Genes: upr:UP3_c0081

38. 1-(5'-Phosphoribosyl)-5-Amino-4-Imidazolecarboxamide:Pyrophosphate Phosphoribosyltransferase, EC 2.4.2.7
   5-Amino-4-imidazolecarboxyamide + PRPP => AICAR + PPi + H+  (cytosol)
   Genes: syf:Synpcc7942_2454 or mpn:MPN395

39. 10-Formyltetrahydrofolate:5'-phosphoribosyl-5-amino-4-, EC 2.1.2.3
   10-Formyltetrahydrofolate + AICAR <=> FAICAR + Tetrahydrofolate  (cytosol)

40. IMP 1,2-hydrolase (decyclizing), EC 2.1.2.3, 3.5.4.10
   FAICAR => H2O + IMP  (cytosol)

41. 5'-Inosinate phosphoribohydrolase, EC 3.2.2.12
   H2O + IMP <=> HYXN + ribose-5-phosphate  (cytosol)

42. Hypoxanthine Phosphoribosyltransferase, EC 2.4.2.8
   HYXN + PRPP => IMP + PPi + H+  (cytosol)
   Genes: mpn:MPN672

43. Deoxyinosine:orthophosphate ribosyltransferase, EC 2.4.2.1, 2.4.2.4
   HYXN + deoxyribose-1-phosphate => Deoxyinosine + Phosphate  (cytosol)
   Genes: mpn:MPN062

44. Deoxyguanosine:orthophosphate ribosyltransferase, EC 2.4.2.1, 2.4.2.4
   Guanine + deoxyribose-1-phosphate => Phosphate + Deoxyguanosine  (cytosol)
   Genes: mpn:MPN062

45. ATP:carbamate phosphotransferase, EC 2.7.2.2
   ADP + 2 H+ + Carbamoylphosphate => ATP + CO2 + NH3  (cytosol)
   Genes: mpn:MPN307

46. Adenylokinase, EC 2.7.4.3
   ATP + AMP + H+ <=> 2 ADP  (cytosol)
   Genes: mpm:MPNA1850

47. Guanosine-3',5'-bis(diphosphate) 3'-pyrophosphohydrolase, EC 3.1.7.2
   Guanosine 3',5'-bis(diphosphate) + H2O => PPi + GDP  (cytosol)
   Genes: mpb:C985_0400

48. Gtp Diphosphokinase, EC 2.7.6.5
   ATP + GTP <=> Guanosine 5'-triphosphate,3'-diphosphate + AMP + 2 H+  (cytosol)
   Genes: mpb:C985_0400

Subsystem: Purine metabolism